2-Oxocarboxylic acid metabolism - Glutamicibacter arilaitensis
KEGG pathway aai01210
Organism: Glutamicibacter arilaitensis (Prokaryotes > Bacteria > Actinomycetota > Glutamicibacter)
Derived from the reference map by orthology, which does not show that the pathway is active here.
Class: Pathway map

Valine/isoleucine biosynthesis, pyruvate => valine / 2-oxobutanoate => isoleucine (module M00019, complete in this genome)
1. Pyruvate => (S)-2-Acetolactate. (S)-2-Acetolactate + CO2 <=> 2 Pyruvate (R00226, EC 2.2.1.6). Catalysed by acetolactate synthase I/II/III large subunit: AARI_01620, AARI_02260, AARI_05820, ilvB (AARI_13790); acetolactate synthase I/III small subunit: ilvN (AARI_13800).
2. (S)-2-Acetolactate <=> 3-Hydroxy-3-methyl-2-oxobutanoic acid (R05071, EC 1.1.1.86). Catalysed by ketol-acid reductoisomerase: ilvC (AARI_13810).
3. 3-Hydroxy-3-methyl-2-oxobutanoic acid => (R)-2,3-Dihydroxy-3-methylbutanoate. (R)-2,3-Dihydroxy-3-methylbutanoate + NADP+ <=> 3-Hydroxy-3-methyl-2-oxobutanoic acid + NADPH + H+ (R04440, EC 1.1.1.86). Catalysed by ketol-acid reductoisomerase: ilvC.
* Alternative to steps 2-3: (S)-2-Acetolactate => (R)-2,3-Dihydroxy-3-methylbutanoate. (R)-2,3-Dihydroxy-3-methylbutanoate + NADP+ <=> (S)-2-Acetolactate + NADPH + H+ (R04439, EC 1.1.1.86). Catalysed by ketol-acid reductoisomerase: ilvC.
4. (R)-2,3-Dihydroxy-3-methylbutanoate => 3-Methyl-2-oxobutanoic acid. (R)-2,3-Dihydroxy-3-methylbutanoate <=> 3-Methyl-2-oxobutanoic acid + H2O (R04441, EC 4.2.1.9). Catalysed by dihydroxy-acid dehydratase: ilvD (AARI_13390).
5. 3-Methyl-2-oxobutanoic acid <=> L-Valine. L-Valine + 2-Oxoglutarate <=> 3-Methyl-2-oxobutanoic acid + L-Glutamate (R01214, EC 2.6.1.42). Catalysed by branched-chain amino acid aminotransferase: ilvE (AARI_14250).
6. New starting compound: 2-Oxobutanoate => (S)-2-Aceto-2-hydroxybutanoate. Pyruvate + 2-Oxobutanoate <=> (S)-2-Aceto-2-hydroxybutanoate + CO2 (R08648, EC 2.2.1.6). Catalysed by acetolactate synthase I/II/III large subunit: AARI_01620, AARI_02260, AARI_05820, ilvB; acetolactate synthase I/III small subunit: ilvN.
7. (S)-2-Aceto-2-hydroxybutanoate <=> (R)-3-Hydroxy-3-methyl-2-oxopentanoate (R05069, EC 1.1.1.86). Catalysed by ketol-acid reductoisomerase: ilvC.
8. (R)-3-Hydroxy-3-methyl-2-oxopentanoate => (R)-2,3-Dihydroxy-3-methylpentanoate. (R)-2,3-Dihydroxy-3-methylpentanoate + NADP+ <=> (R)-3-Hydroxy-3-methyl-2-oxopentanoate + NADPH + H+ (R05068, EC 1.1.1.86). Catalysed by ketol-acid reductoisomerase: ilvC.
9. (R)-2,3-Dihydroxy-3-methylpentanoate => (S)-3-Methyl-2-oxopentanoic acid. (R)-2,3-Dihydroxy-3-methylpentanoate <=> (S)-3-Methyl-2-oxopentanoic acid + H2O (R05070, EC 4.2.1.9). Catalysed by dihydroxy-acid dehydratase: ilvD.
10. (S)-3-Methyl-2-oxopentanoic acid <=> L-Isoleucine. L-Isoleucine + 2-Oxoglutarate <=> (S)-3-Methyl-2-oxopentanoic acid + L-Glutamate (R02199, EC 2.6.1.42). Catalysed by branched-chain amino acid aminotransferase: ilvE.

Citrate cycle, first carbon oxidation, oxaloacetate => 2-oxoglutarate (module M00010, complete in this genome)
1. Oxaloacetate + Acetyl-CoA => Citrate. Citrate + CoA <=> Acetyl-CoA + H2O + Oxaloacetate (R00351, EC 2.3.3.1, 2.3.3.5). Catalysed by citrate synthase: gltA (AARI_21760); 2-methylcitrate synthase: prpC (AARI_11690).
2. Citrate => Isocitrate. Citrate <=> cis-Aconitate + H2O (R01325, EC 4.2.1.3). Catalysed by aconitate hydratase A / 2-methylisocitrate dehydratase: acn (AARI_19990). Then: Isocitrate <=> cis-Aconitate + H2O (R01900, EC 4.2.1.3). Catalysed by aconitate hydratase A / 2-methylisocitrate dehydratase: acn. Alternatively: Citrate <=> Isocitrate (R01324, EC 4.2.1.3). Catalysed by aconitate hydratase A / 2-methylisocitrate dehydratase: acn.
3. Isocitrate => 2-Oxoglutarate. Isocitrate + NADP+ <=> Oxalosuccinate + NADPH + H+ (R01899, EC 1.1.1.42). Catalysed by isocitrate dehydrogenase: icd (AARI_06450). Then: Oxalosuccinate <=> 2-Oxoglutarate + CO2 (R00268, EC 1.1.1.42). Catalysed by isocitrate dehydrogenase: icd. Alternatively: Isocitrate + NADP+ <=> 2-Oxoglutarate + CO2 + NADPH + H+ (R00267, EC 1.1.1.42). Catalysed by isocitrate dehydrogenase: icd.

Ornithine biosynthesis, glutamate => ornithine (module M00028, complete in this genome)
1. L-Glutamate => N-Acetyl-L-glutamate. Acetyl-CoA + L-Glutamate <=> CoA + N-Acetyl-L-glutamate (R00259, EC 2.3.1.1). Catalysed by amino-acid N-acetyltransferase: AARI_01080; glutamate N-acetyltransferase / amino-acid N-acetyltransferase: argJ (AARI_11450).
2. N-Acetyl-L-glutamate => N-Acetyl-L-glutamate 5-phosphate. ATP + N-Acetyl-L-glutamate <=> ADP + N-Acetyl-L-glutamate 5-phosphate (R02649, EC 2.7.2.8). Catalysed by acetylglutamate kinase: argB (AARI_11460).
3. N-Acetyl-L-glutamate 5-phosphate => N-Acetyl-L-glutamate 5-semialdehyde. N-Acetyl-L-glutamate 5-semialdehyde + Orthophosphate + NADP+ <=> N-Acetyl-L-glutamate 5-phosphate + NADPH + H+ (R03443, EC 1.2.1.38). Catalysed by N-acetyl-gamma-glutamyl-phosphate reductase: argC (AARI_11440).
4. N-Acetyl-L-glutamate 5-semialdehyde => N-Acetylornithine. N-Acetylornithine + 2-Oxoglutarate <=> N-Acetyl-L-glutamate 5-semialdehyde + L-Glutamate (R02283, EC 2.6.1.11). Catalysed by acetylornithine/N-succinyldiaminopimelate aminotransferase: argD (AARI_11470).
5. N-Acetylornithine => L-Ornithine. N-Acetylornithine + H2O <=> Acetate + L-Ornithine (R00669, EC 3.5.1.16). Catalysed by acetylornithine deacetylase: argE (AARI_15430). Alternatively: N-Acetylornithine + L-Glutamate <=> L-Ornithine + N-Acetyl-L-glutamate (R02282, EC 2.3.1.35). Catalysed by glutamate N-acetyltransferase / amino-acid N-acetyltransferase: argJ.

Leucine biosynthesis, 2-oxoisovalerate => 2-oxoisocaproate (module M00432, complete in this genome)
1. 3-Methyl-2-oxobutanoic acid + Acetyl-CoA => alpha-Isopropylmalate. alpha-Isopropylmalate + CoA <=> Acetyl-CoA + 3-Methyl-2-oxobutanoic acid + H2O (R01213, EC 2.3.3.13). Catalysed by 2-isopropylmalate synthase: leuA (AARI_16790).
2. alpha-Isopropylmalate => (2R,3S)-3-Isopropylmalate. alpha-Isopropylmalate <=> 2-Isopropylmaleate + H2O (R03968, EC 4.2.1.33). Catalysed by 3-isopropylmalate/(R)-2-methylmalate dehydratase large subunit: leuC (AARI_14350); 3-isopropylmalate/(R)-2-methylmalate dehydratase small subunit: leuD (AARI_14360). Then: (2R,3S)-3-Isopropylmalate <=> 2-Isopropylmaleate + H2O (R04001, EC 4.2.1.33). Catalysed by 3-isopropylmalate/(R)-2-methylmalate dehydratase large subunit: leuC; 3-isopropylmalate/(R)-2-methylmalate dehydratase small subunit: leuD.
3. (2R,3S)-3-Isopropylmalate => 4-Methyl-2-oxopentanoate. (2R,3S)-3-Isopropylmalate + NAD+ <=> (2S)-2-Isopropyl-3-oxosuccinate + NADH + H+ (R04426, EC 1.1.1.85). Catalysed by 3-isopropylmalate dehydrogenase: leuB (AARI_14240). Then: 4-Methyl-2-oxopentanoate + CO2 <=> (2S)-2-Isopropyl-3-oxosuccinate (R01652). Non-enzymatic.

Isoleucine biosynthesis, pyruvate => 2-oxobutanoate (module M00535, partly present)
1. Pyruvate => (R)-2-Methylmalate. Reaction R07399. No gene is listed for this step.
2. (R)-2-Methylmalate => 2-Methylmaleate. (R)-2-Methylmalate <=> 2-Methylmaleate + H2O (R03896, EC 4.2.1.35). Catalysed by 3-isopropylmalate/(R)-2-methylmalate dehydratase large subunit: leuC; 3-isopropylmalate/(R)-2-methylmalate dehydratase small subunit: leuD.
3. 2-Methylmaleate => D-erythro-3-Methylmalate. 2-Methylmaleate + H2O <=> D-erythro-3-Methylmalate (R03898, EC 4.2.1.35). Catalysed by 3-isopropylmalate/(R)-2-methylmalate dehydratase large subunit: leuC; 3-isopropylmalate/(R)-2-methylmalate dehydratase small subunit: leuD.
4. D-erythro-3-Methylmalate => 2-Oxobutanoate. 2-Oxobutanoate + CO2 + NADH + H+ <=> D-erythro-3-Methylmalate + NAD+ (R00994, EC 1.1.1.85). Catalysed by 3-isopropylmalate dehydrogenase: leuB.

Further reactions
* L-Aspartate => 4-Phospho-L-aspartate. ATP + L-Aspartate <=> ADP + 4-Phospho-L-aspartate (R00480, EC 2.7.2.4). Catalysed by aspartate kinase: ask (AARI_03120).
* 4-Phospho-L-aspartate => L-Aspartate 4-semialdehyde. L-Aspartate 4-semialdehyde + Orthophosphate + NADP+ <=> 4-Phospho-L-aspartate + NADPH + H+ (R02291, EC 1.2.1.11). Catalysed by aspartate-semialdehyde dehydrogenase: asd (AARI_23880).
* 2-Oxoglutarate <=> L-Glutamate. L-Alanine + 2-Oxoglutarate <=> Pyruvate + L-Glutamate (R00258, EC 2.6.1.2). Catalysed by alanine-synthesizing transaminase: alaT (AARI_22430).
* Links 2-Oxoglutarate + L-Phenylalanine and L-Glutamate + Phenylpyruvate. L-Phenylalanine + 2-Oxoglutarate <=> Phenylpyruvate + L-Glutamate (R00694, EC 2.6.1.1). Catalysed by aspartate aminotransferase: aspC (AARI_23690).
* Links 2-Oxoglutarate + L-Tyrosine and L-Glutamate + 3-(4-Hydroxyphenyl)pyruvate. L-Tyrosine + 2-Oxoglutarate <=> 3-(4-Hydroxyphenyl)pyruvate + L-Glutamate (R00734, EC 2.6.1.1). Catalysed by aspartate aminotransferase: aspC.
* 2-Oxoglutarate => Succinyl-CoA. 2-Oxoglutarate + CoA + NAD+ <=> Succinyl-CoA + CO2 + NADH + H+ (R08549, EC 1.2.1.105). Catalysed by dihydrolipoyl dehydrogenase: lpdA (AARI_20270); multifunctional 2-oxoglutarate metabolism enzyme: sucA (AARI_12350).
* 2-Oxoadipate => Glutaryl-CoA. 2-Oxoadipate + CoA + NAD+ <=> Glutaryl-CoA + CO2 + NADH + H+ (R01933, EC 1.2.1.-). Catalysed by dihydrolipoyl dehydrogenase: lpdA.
* 2-Oxoadipate <=> L-2-Aminoadipate. L-2-Aminoadipate + 2-Oxoglutarate <=> 2-Oxoadipate + L-Glutamate (R01939, EC 2.6.1.39). Catalysed by 2-aminoadipate transaminase: AARI_28240.
* Pyruvate => Acetyl-CoA. Pyruvate + CoA + NAD+ <=> Acetyl-CoA + CO2 + NADH + H+ (R00209, EC 1.2.1.104). Catalysed by pyruvate dehydrogenase E1 component: aceE (AARI_15320); dihydrolipoyl dehydrogenase: lpdA; pyruvate dehydrogenase E2 component (dihydrolipoyllysine-residue acetyltransferase): sucB (AARI_20280).
* 3-Methyl-2-oxobutanoic acid => 2-Methylpropanoyl-CoA. 3-Methyl-2-oxobutanoic acid + CoA + NAD+ <=> 2-Methylpropanoyl-CoA + CO2 + NADH + H+ (R01210, EC 1.2.1.25). Catalysed by 2-oxoisovalerate dehydrogenase E1 component subunit alpha: AARI_09790, AARI_24270, AARI_28710; 2-oxoisovalerate dehydrogenase E1 component subunit beta: AARI_09800, AARI_24260, AARI_28700; dihydrolipoyl dehydrogenase: lpdA; 2-oxoisovalerate dehydrogenase E2 component (dihydrolipoyl transacylase): AARI_09810, AARI_24250, AARI_28690.
* 2-Oxobutanoate <=> (S)-2-Aminobutanoate. (S)-2-Aminobutanoate + 2-Oxoglutarate <=> 2-Oxobutanoate + L-Glutamate (R10991, EC 2.6.1.42). Catalysed by branched-chain amino acid aminotransferase: ilvE.
* (S)-3-Methyl-2-oxopentanoic acid => (S)-2-Methylbutanoyl-CoA. (S)-3-Methyl-2-oxopentanoic acid + CoA + NAD+ <=> (S)-2-Methylbutanoyl-CoA + CO2 + NADH + H+ (R03171, EC 1.2.1.25). Catalysed by 2-oxoisovalerate dehydrogenase E1 component subunit alpha: AARI_09790, AARI_24270, AARI_28710; 2-oxoisovalerate dehydrogenase E1 component subunit beta: AARI_09800, AARI_24260, AARI_28700; dihydrolipoyl dehydrogenase: lpdA; 2-oxoisovalerate dehydrogenase E2 component (dihydrolipoyl transacylase): AARI_09810, AARI_24250, AARI_28690.
* Oxaloacetate <=> L-Aspartate. L-Aspartate + 2-Oxoglutarate <=> Oxaloacetate + L-Glutamate (R00355, EC 2.6.1.1). Catalysed by aspartate aminotransferase: aspC.
* alpha-Isopropylmalate => (2R,3S)-3-Isopropylmalate. (2R,3S)-3-Isopropylmalate <=> alpha-Isopropylmalate (R10170, EC 4.2.1.33). Catalysed by 3-isopropylmalate/(R)-2-methylmalate dehydratase large subunit: leuC; 3-isopropylmalate/(R)-2-methylmalate dehydratase small subunit: leuD.
* (2R,3S)-3-Isopropylmalate => 4-Methyl-2-oxopentanoate. (2R,3S)-3-Isopropylmalate + NAD+ <=> 4-Methyl-2-oxopentanoate + CO2 + NADH + H+ (R10052, EC 1.1.1.85). Catalysed by 3-isopropylmalate dehydrogenase: leuB.
* 4-Methyl-2-oxopentanoate <=> L-Leucine. L-Leucine + 2-Oxoglutarate <=> 4-Methyl-2-oxopentanoate + L-Glutamate (R01090, EC 2.6.1.42). Catalysed by branched-chain amino acid aminotransferase: ilvE.
* 4-Methyl-2-oxopentanoate => 3-Methylbutanoyl-CoA. 4-Methyl-2-oxopentanoate + CoA + NAD+ <=> 3-Methylbutanoyl-CoA + CO2 + NADH + H+ (R01651, EC 1.2.1.25). Catalysed by 2-oxoisovalerate dehydrogenase E1 component subunit alpha: AARI_09790, AARI_24270, AARI_28710; 2-oxoisovalerate dehydrogenase E1 component subunit beta: AARI_09800, AARI_24260, AARI_28700; dihydrolipoyl dehydrogenase: lpdA; 2-oxoisovalerate dehydrogenase E2 component (dihydrolipoyl transacylase): AARI_09810, AARI_24250, AARI_28690.
* L-Alanine <=> Pyruvate. L-Alanine + Glyoxylate <=> Pyruvate + Glycine (R00369, EC 2.6.1.44, 2.6.1.-). Catalysed by alanine-glyoxylate transaminase / serine-glyoxylate transaminase / serine-pyruvate transaminase: AARI_10400; 2-aminoadipate transaminase: AARI_28240.
* 2-(2'-Methylthio)ethylmalic acid <=> 3-(2'-Methylthio)ethylmalic acid (R08620, EC 4.2.1.170). Catalysed by 3-isopropylmalate/(R)-2-methylmalate dehydratase large subunit: leuC.
* Links 2-Oxo-5-methylthiopentanoic acid and Homomethionine. 2-Oxo-5-methylthiopentanoic acid + L-Amino acid <=> Homomethionine + 2-Oxo acid (R08622, EC 2.6.1.-). Catalysed by branched-chain amino acid aminotransferase: ilvE.
* 2-(3'-Methylthio)propylmalic acid <=> 3-(3'-Methylthio)propylmalic acid (R08624, EC 4.2.1.170). Catalysed by 3-isopropylmalate/(R)-2-methylmalate dehydratase large subunit: leuC.
* Links 2-Oxo-6-methylthiohexanoic acid and Dihomomethionine. 2-Oxo-6-methylthiohexanoic acid + L-Amino acid <=> Dihomomethionine + 2-Oxo acid (R08626, EC 2.6.1.-). Catalysed by branched-chain amino acid aminotransferase: ilvE.
* 2-(4'-Methylthio)butylmalic acid <=> 3-(4'-Methylthio)butylmalic acid (R08628, EC 4.2.1.170). Catalysed by 3-isopropylmalate/(R)-2-methylmalate dehydratase large subunit: leuC.
* 2-(5'-Methylthio)pentylmalic acid <=> 3-(5'-Methylthio)pentylmalic acid (R08634, EC 4.2.1.170). Catalysed by 3-isopropylmalate/(R)-2-methylmalate dehydratase large subunit: leuC.
* 2-(6'-Methylthio)hexylmalic acid <=> 3-(6'-Methylthio)hexylmalic acid (R08641, EC 4.2.1.170). Catalysed by 3-isopropylmalate/(R)-2-methylmalate dehydratase large subunit: leuC.
* 2-(7'-Methylthio)heptylmalic acid <=> 3-(7'-Methylthio)heptylmalic acid (R08645, EC 4.2.1.170). Catalysed by 3-isopropylmalate/(R)-2-methylmalate dehydratase large subunit: leuC.

Modules complete in this genome
* Valine/isoleucine biosynthesis, pyruvate => valine / 2-oxobutanoate => isoleucine (M00019)
* Ornithine biosynthesis, glutamate => ornithine (M00028)
* Citrate cycle, first carbon oxidation, oxaloacetate => 2-oxoglutarate (M00010)
* Citrate cycle, second carbon oxidation, 2-oxoglutarate => oxaloacetate (M00011)
* Leucine biosynthesis, 2-oxoisovalerate => 2-oxoisocaproate (M00432)
* Pyruvate oxidation, pyruvate => acetyl-CoA (M00307)
